oxalate degradation II in Phenylobacterium zucineum
Subsystem of Phenylobacterium-zucineum (paromita98/RECONSTRUCTION-OF-GENOME-SCALE-METABOLIC-MODEL), a genome-scale metabolic model of Phenylobacterium zucineum. It holds 3 reactions and 4 genes.

- H+ + Oxalate + Succinyl-CoA <=> Succinate + Oxalyl-CoA in the cytosol. Succinyl-CoA:oxalate CoA-transferase (EC 2.8.3.2), encoded by NC_011144_1_2397920_2399056 or NC_011144_1_2909995_2908847 or NC_011144_1_2918987_2917815 or NC_011144_1_305565_304381.
- H+ + Oxalyl-CoA => CO2 + Formyl-CoA in the cytosol. oxalyl-CoA carboxy-lyase (formyl-CoA-forming) (EC 4.1.1.8), no gene assigned.
- Oxalate + Formyl-CoA <=> Formate + Oxalyl-CoA in the cytosol. formyl-CoA:oxalate CoA-transferase (EC 2.8.3.16), no gene assigned.